# Atrazine degradation - Devosia sp. I507
KEGG pathway dei00791
Organism: Devosia sp. I507 (Prokaryotes > Bacteria > Alphaproteobacteria > Devosia)
Genes are placed on KEGG's reference pathway by orthology. The organism may not use every step.
Class: Metabolism > Xenobiotics biodegradation and metabolism

Reactions
Urea => CO2. Urea + H2O <=> CO2 + 2 Ammonia (R00131, EC 3.5.1.5). Catalysed by urease subunit alpha: ureC (C4375_14425); urease subunit beta: C4375_14435; urease subunit gamma: C4375_14445.
Urea-1-carboxylate => CO2. Urea-1-carboxylate + H2O <=> 2 CO2 + 2 Ammonia (R00005, EC 3.5.1.54). Catalysed by allophanate hydrolase: atzF (C4375_10420).
Urea => HCO3-. Urea + 2 H2O <=> HCO3- + 2 Ammonia (R13420, EC 3.5.1.5). Catalysed by urease subunit alpha: ureC; urease subunit beta: C4375_14435; urease subunit gamma: C4375_14445.
